One subsystem of 2015_10_06_model (marichards/methanococcus), a genome-scale metabolic model of an organism or community that the file does not name: 4 reactions and 1 gene.

1. Ribonucleotide reductase: ATP, EC 1.17.4.2
   trdrd + ATP → trdox + H2O + dATP  (cytosol)
   Genes: mmp0227
   KEGG R02014

2. Ribonucleotide reductase: UTP, EC 1.17.4.2
   trdrd + UTP → trdox + H2O + dUTP  (cytosol)
   Genes: mmp0227
   KEGG R02023

3. Ribonucleotide reductase: GTP, EC 1.17.4.2
   trdrd + GTP → trdox + H2O + dGTP  (cytosol)
   Genes: mmp0227
   KEGG R02020

4. Ribonucleotide reductase: CTP, EC 1.17.4.2
   trdrd + CTP → trdox + H2O + dCTP  (cytosol)
   Genes: mmp0227
   KEGG R02022

Subsystem: Ribonucleotide Reduction